halo_keggmodel_50 (Halo-GEM): C5-Branched dibasic acid metabolism
Organism: an organism that the file does not name
7 reactions and 9 genes.

reaction | equation | compartment | EC | gene rule | PMID
R00226: pyruvate:pyruvate acetaldehydetransferase (decarboxylating); | CO2 + (S)-2-Acetolactate ⇌ 2 Pyruvate | system | 2.2.1.6 | TD01GL003203 or TD01GL003202 | -
R00994: (2R,3S)-3-methylmalate:NAD+ oxidoreductase | NADH + CO2 + H+ + 2-Oxobutanoate ⇌ NAD+ + D-erythro-3-Methylmalate | system | 1.1.1.85 | TD01GL002947 or TD01GL001629 | -
R03898: 2-methylmaleate hydratase; | H2O + 2-Methylmaleate ⇌ D-erythro-3-Methylmalate | system | 4.2.1.35 | TD01GL001627 or TD01GL001628 | -
R02404: Itaconate:CoA ligase (ADP-forming) | ATP + CoA + Itaconate ⇌ ADP + Orthophosphate + Itaconyl-CoA | system | 6.2.1.5 | TD01GL001062 or TD01GL001061 | -
R02407: succinyl-CoA:itaconate CoA-transferase | Succinyl-CoA + Itaconate ⇌ Succinate + Itaconyl-CoA | system | 2.8.3.- | TD01GL000714 | -
R03154: succinyl-CoA:(S)-citramalate CoA-transferase | Succinyl-CoA + (S)-2-Methylmalate ⇌ Succinate + (3S)-Citramalyl-CoA | system | 2.8.3.22 | TD01GL000714 | -
R03896: (R)-2-Methylmalate hydro-lyase (2-methylmaleate-forming) | (R)-2-Methylmalate ⇌ H2O + 2-Methylmaleate | system | 4.2.1.35 | TD01GL001627 or TD01GL001628 | -